A KEGG organism pathway
Organism: Haloferax larsenii (Prokaryotes > Archaea > Methanobacteriota > Haloferax) (part 2 of 5)
The steps and any description are KEGG's general ones. This genome's genes are matched to them by orthology.

## Reaction sequence 19
6) Thiamin monophosphate <=> Thiamin diphosphate. ATP + Thiamin monophosphate <=> ADP + Thiamin diphosphate (R00617, EC 2.7.4.16). Catalysed by thiamine-monophosphate kinase: thiL (KU306_03325).

## Reaction sequence 20
1) IMP <=> N6-(1,2-Dicarboxyethyl)-AMP. GTP + IMP + L-Aspartate <=> GDP + Orthophosphate + N6-(1,2-Dicarboxyethyl)-AMP (R01135, EC 6.3.4.4). Catalysed by adenylosuccinate synthase: KU306_10350.
2) N6-(1,2-Dicarboxyethyl)-AMP <=> AMP. N6-(1,2-Dicarboxyethyl)-AMP <=> Fumarate + AMP (R01083, EC 4.3.2.2). Catalysed by adenylosuccinate lyase: purB.
3) AMP <=> ADP. ATP + AMP <=> 2 ADP (R00127, EC 2.7.4.3). Catalysed by adenylate kinase: KU306_00660; adenylate kinase: KU306_11230.
4) ADP <=> ATP. ATP + NDP <=> ADP + Nucleoside triphosphate (R00331, EC 2.7.4.6). Catalysed by nucleoside-diphosphate kinase: ndk.

## Reaction sequence 21 (genes listed for only part of it)
1) L-Histidine <=> Urocanate. L-Histidine <=> Urocanate + Ammonia (R01168, EC 4.3.1.3). Catalysed by histidine ammonia-lyase: hutH (KU306_17455).
2) Urocanate <=> 4-Imidazolone-5-propanoate. 4-Imidazolone-5-propanoate <=> Urocanate + H2O (R02914, EC 4.2.1.49). Catalysed by urocanate hydratase: hutU (KU306_17470).
3) 4-Imidazolone-5-propanoate <=> N-Formimino-L-glutamate. 4-Imidazolone-5-propanoate + H2O <=> N-Formimino-L-glutamate (R02288, EC 3.5.2.7). Catalysed by imidazolonepropionase: hutI (KU306_17460).
4) N-Formimino-L-glutamate <=> N-Formyl-L-glutamate. Reaction R02286. No gene is listed for this step.
5) N-Formyl-L-glutamate <=> L-Glutamate. Reaction R00525. No gene is listed for this step.
Alternative to steps 4-5: N-Formimino-L-glutamate <=> L-Glutamate. N-Formimino-L-glutamate + H2O <=> L-Glutamate + Formamide (R02285, EC 3.5.3.8). Catalysed by formiminoglutamase: hutG (KU306_17465).

## Reaction sequence 22
1) Pyruvate <=> (R)-2-Methylmalate. Acetyl-CoA + Pyruvate + H2O <=> (R)-2-Methylmalate + CoA (R07399, EC 2.3.3.21). Catalysed by (R)-citramalate synthase: KU306_07810.
2) (R)-2-Methylmalate <=> 2-Methylmaleate. (R)-2-Methylmalate <=> 2-Methylmaleate + H2O (R03896, EC 4.2.1.35). Catalysed by 3-isopropylmalate/(R)-2-methylmalate dehydratase large subunit: leuC (KU306_12580); 3-isopropylmalate/(R)-2-methylmalate dehydratase small subunit: leuD (KU306_12575).
3) 2-Methylmaleate <=> D-erythro-3-Methylmalate. 2-Methylmaleate + H2O <=> D-erythro-3-Methylmalate (R03898, EC 4.2.1.35). Catalysed by 3-isopropylmalate/(R)-2-methylmalate dehydratase large subunit: leuC; 3-isopropylmalate/(R)-2-methylmalate dehydratase small subunit: leuD.
4) D-erythro-3-Methylmalate <=> 2-Oxobutanoate. 2-Oxobutanoate + CO2 + NADH + H+ <=> D-erythro-3-Methylmalate + NAD+ (R00994, EC 1.1.1.85). Catalysed by 3-isopropylmalate dehydrogenase: leuB (KU306_12570).

## Reaction sequence 23
1) Glycine + Lipoylprotein <=> [Protein]-S8-aminomethyldihydrolipoyllysine + CO2 (R03425, EC 1.4.4.2). Catalysed by glycine cleavage system P protein (glycine dehydrogenase) subunit 1: gcvPA (KU306_01065); glycine cleavage system P protein (glycine dehydrogenase) subunit 2: gcvPB (KU306_01070).
2) [Protein]-S8-aminomethyldihydrolipoyllysine + Tetrahydrofolate <=> Dihydrolipoylprotein + 5,10-Methylenetetrahydrofolate + Ammonia (R04125, EC 2.1.2.10). Catalysed by glycine cleavage system T protein (aminomethyltransferase): gcvT (KU306_01055), KU306_06580.
3) Dihydrolipoylprotein <=> Lipoylprotein. Dihydrolipoylprotein + NAD+ <=> Lipoylprotein + NADH + H+ (R03815, EC 1.8.1.4). Catalysed by dihydrolipoyl dehydrogenase: lpdA.
4) From the substrate of step 2: Glycine + Tetrahydrofolate <=> Ammonia + 5,10-Methylenetetrahydrofolate. Glycine + Tetrahydrofolate + NAD+ <=> 5,10-Methylenetetrahydrofolate + Ammonia + CO2 + NADH + H+ (R01221, EC 1.4.1.27). Catalysed by glycine cleavage system P protein (glycine dehydrogenase) subunit 1: gcvPA; glycine cleavage system P protein (glycine dehydrogenase) subunit 2: gcvPB; dihydrolipoyl dehydrogenase: lpdA; glycine cleavage system T protein (aminomethyltransferase): gcvT, KU306_06580; glycine cleavage system H protein: gcvH (KU306_01060).

## Reaction sequence 24
1) 3-Methyl-2-oxobutanoic acid + Acetyl-CoA <=> alpha-Isopropylmalate. alpha-Isopropylmalate + CoA <=> Acetyl-CoA + 3-Methyl-2-oxobutanoic acid + H2O (R01213, EC 2.3.3.13). Catalysed by 2-isopropylmalate synthase: KU306_12605.
2) alpha-Isopropylmalate => (2R,3S)-3-Isopropylmalate. alpha-Isopropylmalate <=> 2-Isopropylmaleate + H2O (R03968, EC 4.2.1.33). Catalysed by 3-isopropylmalate/(R)-2-methylmalate dehydratase large subunit: leuC; 3-isopropylmalate/(R)-2-methylmalate dehydratase small subunit: leuD. Then: (2R,3S)-3-Isopropylmalate <=> 2-Isopropylmaleate + H2O (R04001, EC 4.2.1.33). Catalysed by 3-isopropylmalate/(R)-2-methylmalate dehydratase large subunit: leuC; 3-isopropylmalate/(R)-2-methylmalate dehydratase small subunit: leuD.
3) (2R,3S)-3-Isopropylmalate <=> 4-Methyl-2-oxopentanoate. (2R,3S)-3-Isopropylmalate + NAD+ <=> (2S)-2-Isopropyl-3-oxosuccinate + NADH + H+ (R04426, EC 1.1.1.85). Catalysed by 3-isopropylmalate dehydrogenase: leuB. Then: 4-Methyl-2-oxopentanoate + CO2 <=> (2S)-2-Isopropyl-3-oxosuccinate (R01652). Non-enzymatic.

## Reaction sequence 25
1) Siroheme <=> 12,18-Didecarboxysiroheme. Siroheme <=> 12,18-Didecarboxysiroheme + 2 CO2 (R12000, EC 4.1.1.111). Catalysed by siroheme decarboxylase: KU306_01685, KU306_01880.
2) 12,18-Didecarboxysiroheme <=> Fe-coproporphyrin III (R12001). Catalysed by Fe-coproporphyrin III synthase: KU306_10290.
3) Fe-coproporphyrin III <=> Heme. Fe-coproporphyrin III + 2 S-Adenosyl-L-methionine <=> Heme + 2 CO2 + 2 5'-Deoxyadenosine + 2 L-Methionine (R12002, EC 1.3.98.6). Catalysed by AdoMet-dependent heme synthase: KU306_18095. Alternatively: Fe-coproporphyrin III + 2 Hydrogen peroxide <=> Heme + 2 CO2 + 4 H2O (R11522, EC 1.3.98.5). Catalysed by hydrogen peroxide-dependent heme synthase: KU306_03270.

## Reaction sequence 26
1) D-Fructose 6-phosphate <=> D-Glucosamine 6-phosphate. L-Glutamine + D-Fructose 6-phosphate <=> L-Glutamate + D-Glucosamine 6-phosphate (R00768, EC 2.6.1.16). Catalysed by glutamine---fructose-6-phosphate transaminase (isomerizing): glmS (KU306_12785), glmS (KU306_15955), glmS (KU306_17540).
2) D-Glucosamine 6-phosphate <=> alpha-D-Glucosamine 1-phosphate. alpha-D-Glucosamine 1-phosphate <=> D-Glucosamine 6-phosphate (R02060, EC 5.4.2.10). Catalysed by phosphoglucosamine mutase: glmM (KU306_15975), glmM (KU306_17490), glmM (KU306_17590).
3) alpha-D-Glucosamine 1-phosphate <=> N-Acetyl-alpha-D-glucosamine 1-phosphate. Acetyl-CoA + alpha-D-Glucosamine 1-phosphate <=> CoA + N-Acetyl-alpha-D-glucosamine 1-phosphate (R05332, EC 2.3.1.157). Catalysed by UDP-N-acetylglucosamine diphosphorylase / glucose-1-phosphate thymidylyltransferase / UDP-N-acetylgalactosamine diphosphorylase / glucosamine-1-phosphate N-acetyltransferase / galactosamine-1-phosphate N-acetyltransferase: KU306_15965, KU306_17485.
4) N-Acetyl-alpha-D-glucosamine 1-phosphate <=> UDP-N-acetyl-alpha-D-glucosamine. UTP + N-Acetyl-alpha-D-glucosamine 1-phosphate <=> Diphosphate + UDP-N-acetyl-alpha-D-glucosamine (R00416, EC 2.7.7.23). Catalysed by UDP-N-acetylglucosamine diphosphorylase / glucose-1-phosphate thymidylyltransferase / UDP-N-acetylgalactosamine diphosphorylase / glucosamine-1-phosphate N-acetyltransferase / galactosamine-1-phosphate N-acetyltransferase: KU306_15965, KU306_17485.

## Reaction sequence 27
1) 5-(2-Hydroxyethyl)-4-methylthiazole <=> 4-Methyl-5-(2-phosphooxyethyl)thiazole. ATP + 5-(2-Hydroxyethyl)-4-methylthiazole <=> ADP + 4-Methyl-5-(2-phosphooxyethyl)thiazole (R04448, EC 2.7.1.50). Catalysed by hydroxyethylthiazole kinase: thiM (KU306_15245).
2) New starting compound: 4-Amino-5-hydroxymethyl-2-methylpyrimidine <=> 4-Amino-2-methyl-5-(phosphooxymethyl)pyrimidine. ATP + 4-Amino-5-hydroxymethyl-2-methylpyrimidine <=> ADP + 4-Amino-2-methyl-5-(phosphooxymethyl)pyrimidine (R03471, EC 2.7.1.49). Catalysed by hydroxymethylpyrimidine/phosphomethylpyrimidine kinase: thiD.
3) 4-Amino-2-methyl-5-(phosphooxymethyl)pyrimidine <=> 4-Amino-5-hydroxymethyl-2-methylpyrimidine diphosphate. Reaction R04509 (thiD), as in step 4 of reaction sequence 19.
4) 4-Amino-5-hydroxymethyl-2-methylpyrimidine diphosphate + 4-Methyl-5-(2-phosphooxyethyl)thiazole <=> Thiamin monophosphate. 4-Amino-5-hydroxymethyl-2-methylpyrimidine diphosphate + 4-Methyl-5-(2-phosphooxyethyl)thiazole <=> Diphosphate + Thiamin monophosphate (R03223, EC 2.5.1.3). Catalysed by thiamine-phosphate pyrophosphorylase: thiE.

## Reaction sequence 28
1) Dimethylallyl diphosphate + Isopentenyl diphosphate <=> Geranyl diphosphate. Dimethylallyl diphosphate + Isopentenyl diphosphate <=> Diphosphate + Geranyl diphosphate (R01658, EC 2.5.1.1). Catalysed by geranylgeranyl diphosphate synthase, type I: KU306_06210, KU306_14945.
2) Geranyl diphosphate + Isopentenyl diphosphate <=> trans,trans-Farnesyl diphosphate. Geranyl diphosphate + Isopentenyl diphosphate <=> Diphosphate + trans,trans-Farnesyl diphosphate (R02003, EC 2.5.1.10). Catalysed by geranylgeranyl diphosphate synthase, type I: KU306_06210, KU306_14945.
3) trans,trans-Farnesyl diphosphate + Isopentenyl diphosphate <=> Geranylgeranyl diphosphate. trans,trans-Farnesyl diphosphate + Isopentenyl diphosphate <=> Diphosphate + Geranylgeranyl diphosphate (R02061, EC 2.5.1.29). Catalysed by geranylgeranyl diphosphate synthase, type I: KU306_06210, KU306_14945.

## Reaction sequence 29
1) Propanoyl-CoA <=> (S)-Methylmalonyl-CoA. ATP + Propanoyl-CoA + HCO3- <=> ADP + Orthophosphate + (S)-Methylmalonyl-CoA (R01859, EC 6.4.1.3). Catalysed by acetyl-CoA/propionyl-CoA/long-chain acyl-CoA carboxylase, biotin carboxylase, biotin carboxyl carrier protein: KU306_00590; acetyl-CoA/propionyl-CoA carboxylase carboxyl transferase subunit: KU306_00480; acetyl-CoA/propionyl-CoA carboxylase, PccX subunit: KU306_00485.
2) (S)-Methylmalonyl-CoA <=> (R)-Methylmalonyl-CoA. (R)-Methylmalonyl-CoA <=> (S)-Methylmalonyl-CoA (R02765, EC 5.1.99.1). Catalysed by methylmalonyl-CoA/ethylmalonyl-CoA epimerase: mce (KU306_11680), KU306_18740.
3) (R)-Methylmalonyl-CoA <=> Succinyl-CoA (R00833, EC 5.4.99.2). Catalysed by methylmalonyl-CoA mutase, N-terminal domain: KU306_09090, KU306_11705; methylmalonyl-CoA mutase, C-terminal domain: KU306_08725.

## Reaction sequence 30
1) Pyruvate + Thiamin diphosphate => 2-(alpha-Hydroxyethyl)thiamine diphosphate. Pyruvate + Thiamin diphosphate <=> 2-(alpha-Hydroxyethyl)thiamine diphosphate + CO2 (R00014, EC 1.2.4.1, 2.2.1.6). Catalysed by pyruvate dehydrogenase E1 component subunit alpha: KU306_02000, pdhA (KU306_04325), pdhA (KU306_16225); pyruvate dehydrogenase E1 component subunit beta: KU306_04330, KU306_16220; acetolactate synthase I/II/III large subunit: ilvB, KU306_18795; acetolactate synthase I/III small subunit: ilvN.
2) 2-(alpha-Hydroxyethyl)thiamine diphosphate + Enzyme N6-(lipoyl)lysine <=> [Dihydrolipoyllysine-residue acetyltransferase] S-acetyldihydrolipoyllysine + Thiamin diphosphate (R03270, EC 1.2.4.1). Catalysed by pyruvate dehydrogenase E1 component subunit alpha: KU306_02000, pdhA; pyruvate dehydrogenase E1 component subunit beta: KU306_04330, KU306_16220.
3) [Dihydrolipoyllysine-residue acetyltransferase] S-acetyldihydrolipoyllysine => Acetyl-CoA + Enzyme N6-(dihydrolipoyl)lysine. Acetyl-CoA + Enzyme N6-(dihydrolipoyl)lysine <=> CoA + [Dihydrolipoyllysine-residue acetyltransferase] S-acetyldihydrolipoyllysine (R02569, EC 2.3.1.12). Catalysed by pyruvate dehydrogenase E2 component (dihydrolipoyllysine-residue acetyltransferase): KU306_04335.
Alternative to steps 1-3: Pyruvate <=> Acetyl-CoA. Pyruvate + CoA + NAD+ <=> Acetyl-CoA + CO2 + NADH + H+ (R00209, EC 1.2.1.104). Catalysed by pyruvate dehydrogenase E1 component subunit alpha: KU306_02000, pdhA; pyruvate dehydrogenase E1 component subunit beta: KU306_04330, KU306_16220; dihydrolipoyl dehydrogenase: lpdA; pyruvate dehydrogenase E2 component (dihydrolipoyllysine-residue acetyltransferase): KU306_04335. Alternatively: 2 Reduced ferredoxin + Acetyl-CoA + CO2 + 2 H+ <=> 2 Oxidized ferredoxin + Pyruvate + CoA (R01196, EC 1.2.7.1, 1.2.7.11). Catalysed by pyruvate ferredoxin oxidoreductase alpha subunit: KU306_11280; pyruvate ferredoxin oxidoreductase beta subunit: KU306_11275; 2-oxoglutarate/2-oxoacid ferredoxin oxidoreductase subunit alpha: KU306_09065; 2-oxoglutarate/2-oxoacid ferredoxin oxidoreductase subunit beta: KU306_09060.
4) Enzyme N6-(dihydrolipoyl)lysine <=> Enzyme N6-(lipoyl)lysine. Reaction R07618 (lpdA), as in step 6 of reaction sequence 1.

## Reaction sequence 31
1) Carbamoyl phosphate + L-Ornithine <=> L-Citrulline. Carbamoyl phosphate + L-Ornithine <=> Orthophosphate + L-Citrulline (R01398, EC 2.1.3.3). Catalysed by ornithine carbamoyltransferase: argF (KU306_04845).
2) L-Citrulline + L-Aspartate <=> N-(L-Arginino)succinate. ATP + L-Citrulline + L-Aspartate <=> AMP + Diphosphate + N-(L-Arginino)succinate (R01954, EC 6.3.4.5). Catalysed by argininosuccinate synthase: KU306_04890.
3) N-(L-Arginino)succinate <=> L-Arginine + Fumarate. N-(L-Arginino)succinate <=> Fumarate + L-Arginine (R01086, EC 4.3.2.1). Catalysed by argininosuccinate lyase: argH (KU306_04885).

## Reaction sequence 32
1) L-Serine <=> O-Acetyl-L-serine. L-Serine + Acetyl-CoA <=> O-Acetyl-L-serine + CoA (R00586, EC 2.3.1.30). Catalysed by serine O-acetyltransferase: KU306_02385.
2) O-Acetyl-L-serine + Hydrogen sulfide <=> L-Cysteine. O-Acetyl-L-serine + Hydrogen sulfide <=> L-Cysteine + Acetate (R00897, EC 2.5.1.47). Catalysed by cysteine synthase: KU306_12235, KU306_13350.

## Reaction sequence 33
1) UDP-N-acetyl-alpha-D-glucosamine <=> UDP-N-acetyl-D-mannosamine (R00420, EC 5.1.3.14). Catalysed by UDP-N-acetylglucosamine 2-epimerase (non-hydrolysing): neuC (KU306_12670), wecB (KU306_17565).
2) UDP-N-acetyl-D-mannosamine <=> UDP-N-acetyl-D-mannosaminouronate. UDP-N-acetyl-D-mannosamine + 2 NAD+ + H2O <=> UDP-N-acetyl-D-mannosaminouronate + 2 NADH + 2 H+ (R03317, EC 1.1.1.336). Catalysed by UDP-N-acetyl-D-mannosaminuronic acid dehydrogenase: KU306_15930, KU306_17570.

## Reaction sequence 34 (genes listed for only part of it)
1) Acetyl-CoA <=> Pyruvate. Reaction R01196 (KU306_11280, KU306_11275, KU306_09065, KU306_09060), as in the alternative to steps 1-3 of reaction sequence 30.
2) Pyruvate <=> Phosphoenolpyruvate. ATP + Pyruvate + H2O <=> AMP + Phosphoenolpyruvate + Orthophosphate (R00199, EC 2.7.9.2). Catalysed by pyruvate, water dikinase: ppsA (KU306_08625).
3) Phosphoenolpyruvate <=> Oxaloacetate. Orthophosphate + Oxaloacetate <=> H2O + Phosphoenolpyruvate + CO2 (R00345, EC 4.1.1.31). Catalysed by phosphoenolpyruvate carboxylase: ppc (KU306_15565).
4) Oxaloacetate <=> (S)-Malate. Reaction R00342 (KU306_04620), as in step 10 of reaction sequence 1.
5) (S)-Malate <=> Fumarate. Reaction R01082 (KU306_14000), as in step 9 of reaction sequence 1.
6) Fumarate <=> Succinate. Reaction R02164 (KU306_14490, KU306_14485, sdhC, KU306_14480), as in step 8 of reaction sequence 1.
7) Succinate <=> Succinyl-CoA. Reaction R00405 (sucD, sucC), as in step 7 of reaction sequence 1.
8) Succinyl-CoA <=> 2-Oxoglutarate. Reaction R01197 (KU306_09065, KU306_09060), as in the alternative to steps 4-5 of reaction sequence 1.
9) 2-Oxoglutarate <=> Isocitrate. Reaction R00267 (icd), as in step 3 of reaction sequence 1.
10) Isocitrate <=> cis-Aconitate. Reaction R01900 (KU306_02750, KU306_07260), as in step 2 of reaction sequence 1.
11) cis-Aconitate <=> Citrate. Reaction R01325 (KU306_02750, KU306_07260), as in step 2 of reaction sequence 1.
12) Citrate <=> (3S)-Citryl-CoA. Reaction R01322. No gene is listed for this step.
13) (3S)-Citryl-CoA <=> Oxaloacetate + Acetyl-CoA. Reaction R00354. No gene is listed for this step.

## Reaction sequence 35 (genes listed for only part of it)
1) Uroporphyrinogen III <=> Precorrin 2. 2 S-Adenosyl-L-methionine + Uroporphyrinogen III <=> 2 S-Adenosyl-L-homocysteine + Precorrin 2 (R03194, EC 2.1.1.107). Catalysed by uroporphyrin-III C-methyltransferase: cobA (KU306_05025).
2) Precorrin 2 <=> Sirohydrochlorin. Precorrin 2 + NAD+ <=> Sirohydrochlorin + NADH + H+ (R03947, EC 1.3.1.76). Catalysed by precorrin-2 dehydrogenase: KU306_01690.
3) Sirohydrochlorin <=> Cobalt-sirohydrochlorin. Sirohydrochlorin + Cobalt ion <=> Cobalt-sirohydrochlorin + 2 H+ (R05807, EC 4.99.1.3). Catalysed by sirohydrochlorin cobaltochelatase: KU306_03945, KU306_10330.
4) Cobalt-sirohydrochlorin <=> Cobalt-factor III. Cobalt-sirohydrochlorin + S-Adenosyl-L-methionine <=> Cobalt-factor III + S-Adenosyl-L-homocysteine (R05808, EC 2.1.1.151). Catalysed by precorrin-2/cobalt-factor-2 C20-methyltransferase: KU306_03910.
5) Cobalt-factor III <=> Cobalt-precorrin 4. S-Adenosyl-L-methionine + Cobalt-factor III + Reduced acceptor <=> S-Adenosyl-L-homocysteine + Cobalt-precorrin 4 + Acceptor (R11580, EC 2.1.1.272). Catalysed by precorrin-3B C17-methyltransferase / cobalt-factor III methyltransferase: KU306_03925, cobJ (KU306_03930).
6) Cobalt-precorrin 4 <=> Cobalt-precorrin 5A. Cobalt-precorrin 4 + S-Adenosyl-L-methionine <=> Cobalt-precorrin 5A + S-Adenosyl-L-homocysteine (R05810, EC 2.1.1.271). Catalysed by precorrin-4/cobalt-precorrin-4 C11-methyltransferase: KU306_03915.
7) Cobalt-precorrin 5A <=> Cobalt-precorrin 5B. Cobalt-precorrin 5A + H2O <=> Cobalt-precorrin 5B + Acetaldehyde (R07772, EC 3.7.1.12). Catalysed by cobalt-precorrin 5A hydrolase: cbiG (KU306_03920).
8) Cobalt-precorrin 5B <=> Cobalt-precorrin 6. Reaction R07773. No gene is listed for this step.
9) Cobalt-precorrin 6 <=> Cobalt-dihydro-precorrin 6. Reaction R05812. No gene is listed for this step.
10) Cobalt-dihydro-precorrin 6 <=> Cobalt-precorrin 7. Cobalt-dihydro-precorrin 6 + S-Adenosyl-L-methionine <=> Cobalt-precorrin 7 + S-Adenosyl-L-homocysteine + CO2 (R07774, EC 2.1.1.196). Catalysed by cobalt-precorrin-6B (C15)-methyltransferase: cbiT (KU306_03905).
11) Cobalt-precorrin 7 <=> Cobalt-precorrin 8. Cobalt-precorrin 7 + S-Adenosyl-L-methionine <=> Cobalt-precorrin 8 + S-Adenosyl-L-homocysteine (R07775, EC 2.1.1.289). Catalysed by cobalt-precorrin-7 (C5)-methyltransferase: KU306_03975.
12) Cobalt-precorrin 8 <=> Cobyrinate (R05814, EC 5.4.99.60). Catalysed by precorrin-8X/cobalt-precorrin-8 methylmutase: KU306_03970.
13) Cobyrinate <=> Cob(II)yrinate a,c diamide. Cobyrinate + 2 L-Glutamine + 2 ATP + 2 H2O <=> Cob(II)yrinate a,c diamide + 2 L-Glutamate + 2 ADP + 2 Orthophosphate (R05815, EC 6.3.5.11). Catalysed by cobyrinic acid a,c-diamide synthase: KU306_03980.

## Reaction sequence 36 (genes listed for only part of it)
1) Acetyl-CoA <=> Pyruvate. Reaction R01196 (KU306_11280, KU306_11275, KU306_09065, KU306_09060), as in the alternative to steps 1-3 of reaction sequence 30.
2) Pyruvate <=> Phosphoenolpyruvate. Reaction R00199 (ppsA), as in step 2 of reaction sequence 34.
3) Phosphoenolpyruvate <=> Oxaloacetate. Reaction R00345 (ppc), as in step 3 of reaction sequence 34.
4) Oxaloacetate <=> (S)-Malate. Reaction R00342 (KU306_04620), as in step 10 of reaction sequence 1.
5) (S)-Malate <=> Fumarate. Reaction R01082 (KU306_14000), as in step 9 of reaction sequence 1.
6) Fumarate <=> Succinate. Reaction R02164 (KU306_14490, KU306_14485, sdhC, KU306_14480), as in step 8 of reaction sequence 1.
7) Succinate <=> Succinyl-CoA. Reaction R00405 (sucD, sucC), as in step 7 of reaction sequence 1.
8) Succinyl-CoA <=> Succinate semialdehyde. Reaction R09280. No gene is listed for this step.
9) Succinate semialdehyde <=> 4-Hydroxybutanoic acid. Reaction R09281. No gene is listed for this step.
10) 4-Hydroxybutanoic acid <=> 4-Hydroxybutyryl-CoA. Reaction R09279. No gene is listed for this step.
11) 4-Hydroxybutyryl-CoA <=> Crotonoyl-CoA. Reaction R10782. No gene is listed for this step.
12) Crotonoyl-CoA <=> (S)-3-Hydroxybutanoyl-CoA. (S)-3-Hydroxybutanoyl-CoA <=> Crotonoyl-CoA + H2O (R03026, EC 4.2.1.150, 4.2.1.17). Catalysed by short-chain-enoyl-CoA hydratase: KU306_11760; enoyl-CoA hydratase / 3-hydroxyacyl-CoA dehydrogenase: KU306_14455.
13) (S)-3-Hydroxybutanoyl-CoA <=> Acetoacetyl-CoA. (S)-3-Hydroxybutanoyl-CoA + NAD+ <=> Acetoacetyl-CoA + NADH + H+ (R01975, EC 1.1.1.35). Catalysed by enoyl-CoA hydratase / 3-hydroxyacyl-CoA dehydrogenase: KU306_14455.
14) Acetoacetyl-CoA <=> Acetyl-CoA. Reaction R00238 (KU306_08750, KU306_09720, KU306_18760, KU306_18770, KU306_02990), as in step 1 of reaction sequence 8.

## Reaction sequence 37 (genes listed for only part of it)
1) alpha-D-Glucose <=> alpha-D-Glucose 6-phosphate. ATP + alpha-D-Glucose <=> ADP + alpha-D-Glucose 6-phosphate (R01786, EC 2.7.1.2). Catalysed by glucokinase: KU306_06615.
2) alpha-D-Glucose 6-phosphate <=> D-Fructose 6-phosphate (R13199, EC 5.3.1.9). Catalysed by glucose-6-phosphate isomerase: KU306_02685.
3) D-Fructose 6-phosphate <=> D-Fructose 1,6-bisphosphate. Reaction R00756 or R05805. No gene is listed for this step.
4) D-Fructose 1,6-bisphosphate <=> Glycerone phosphate + D-Glyceraldehyde 3-phosphate. Reaction R01068 (KU306_12555, KU306_08485), as in step 7 of reaction sequence 4.
5) Glycerone phosphate <=> D-Glyceraldehyde 3-phosphate. Reaction R01015 (tpiA), as in step 6 of reaction sequence 4.
6) D-Glyceraldehyde 3-phosphate <=> 3-Phospho-D-glyceroyl phosphate. Reaction R01061 (gap, KU306_06975), as in step 5 of reaction sequence 4. Alternatively: Reaction R01063 (KU306_06975), as in step 5 of reaction sequence 4.
7) 3-Phospho-D-glyceroyl phosphate <=> 3-Phospho-D-glycerate. Reaction R01512 (KU306_06990), as in step 4 of reaction sequence 4.
8) 3-Phospho-D-glycerate <=> 2-Phospho-D-glycerate. Reaction R01518 (KU306_05195, gpmI), as in step 3 of reaction sequence 4.
9) 2-Phospho-D-glycerate <=> Phosphoenolpyruvate. Reaction R00658 (eno), as in step 2 of reaction sequence 4.
10) Phosphoenolpyruvate <=> Pyruvate. ATP + Pyruvate <=> ADP + Phosphoenolpyruvate (R00200, EC 2.7.1.40). Catalysed by pyruvate kinase: pyk (KU306_08580).

## Reaction sequence 38 (genes listed for only part of it)
1) 5-Phospho-alpha-D-ribose 1-diphosphate <=> 1-(5-Phospho-D-ribosyl)-ATP. 1-(5-Phospho-D-ribosyl)-ATP + Diphosphate <=> ATP + 5-Phospho-alpha-D-ribose 1-diphosphate (R01071, EC 2.4.2.17). Catalysed by ATP phosphoribosyltransferase: hisG (KU306_05440).
2) 1-(5-Phospho-D-ribosyl)-ATP <=> Phosphoribosyl-AMP. 1-(5-Phospho-D-ribosyl)-ATP + H2O <=> Phosphoribosyl-AMP + Diphosphate (R04035, EC 3.6.1.31). Catalysed by phosphoribosyl-ATP pyrophosphohydrolase: hisE (KU306_06755).
3) Phosphoribosyl-AMP <=> 5-(5-Phospho-D-ribosylaminoformimino)-1-(5-phosphoribosyl)-imidazole-4-carboxamide. Phosphoribosyl-AMP + H2O <=> 5-(5-Phospho-D-ribosylaminoformimino)-1-(5-phosphoribosyl)-imidazole-4-carboxamide (R04037, EC 3.5.4.19). Catalysed by phosphoribosyl-AMP cyclohydrolase: hisI (KU306_04525).
4) 5-(5-Phospho-D-ribosylaminoformimino)-1-(5-phosphoribosyl)-imidazole-4-carboxamide <=> N-(5'-Phospho-D-1'-ribulosylformimino)-5-amino-1-(5''-phospho-D-ribosyl)-4-imidazolecarboxamide (R04640, EC 5.3.1.16). Catalysed by phosphoribosylformimino-5-aminoimidazole carboxamide ribotide isomerase: KU306_04505.
5) N-(5'-Phospho-D-1'-ribulosylformimino)-5-amino-1-(5''-phospho-D-ribosyl)-4-imidazolecarboxamide <=> D-erythro-1-(Imidazol-4-yl)glycerol 3-phosphate. N-(5'-Phospho-D-1'-ribulosylformimino)-5-amino-1-(5''-phospho-D-ribosyl)-4-imidazolecarboxamide + L-Glutamine <=> D-erythro-1-(Imidazol-4-yl)glycerol 3-phosphate + 1-(5'-Phosphoribosyl)-5-amino-4-imidazolecarboxamide + L-Glutamate (R04558, EC 4.3.2.10). Catalysed by imidazole glycerol-phosphate synthase subunit HisF: hisF (KU306_09825); imidazole glycerol-phosphate synthase subunit HisH: hisH (KU306_06825).
6) D-erythro-1-(Imidazol-4-yl)glycerol 3-phosphate <=> 3-(Imidazol-4-yl)-2-oxopropyl phosphate. D-erythro-1-(Imidazol-4-yl)glycerol 3-phosphate <=> 3-(Imidazol-4-yl)-2-oxopropyl phosphate + H2O (R03457, EC 4.2.1.19). Catalysed by imidazoleglycerol-phosphate dehydratase: hisB (KU306_04490).
7) 3-(Imidazol-4-yl)-2-oxopropyl phosphate <=> L-Histidinol phosphate. L-Histidinol phosphate + 2-Oxoglutarate <=> 3-(Imidazol-4-yl)-2-oxopropyl phosphate + L-Glutamate (R03243, EC 2.6.1.9). Catalysed by histidinol-phosphate aminotransferase: hisC (KU306_11225).
8) L-Histidinol phosphate <=> L-Histidinol. Reaction R03013. No gene is listed for this step.
9) L-Histidinol <=> L-Histidinal. L-Histidinol + NAD+ <=> L-Histidinal + NADH + H+ (R03012, EC 1.1.1.23). Catalysed by histidinol dehydrogenase: hisD (KU306_15205).
10) L-Histidinal <=> L-Histidine. L-Histidinal + H2O + NAD+ <=> L-Histidine + NADH + H+ (R01163, EC 1.1.1.23). Catalysed by histidinol dehydrogenase: hisD.

## Reaction sequence 39 (genes listed for only part of it)
1) L-Aspartate <=> 4-Phospho-L-aspartate. Reaction R00480 (KU306_04685), as in step 1 of reaction sequence 11.
2) 4-Phospho-L-aspartate <=> L-Aspartate 4-semialdehyde. Reaction R02291 (asd), as in step 2 of reaction sequence 11.
3) L-Aspartate 4-semialdehyde <=> (2S,4S)-4-Hydroxy-2,3,4,5-tetrahydrodipicolinate. L-Aspartate 4-semialdehyde + Pyruvate <=> (2S,4S)-4-Hydroxy-2,3,4,5-tetrahydrodipicolinate + H2O (R10147, EC 4.3.3.7). Catalysed by 4-hydroxy-tetrahydrodipicolinate synthase: dapA (KU306_10195).
4) (2S,4S)-4-Hydroxy-2,3,4,5-tetrahydrodipicolinate <=> 2,3,4,5-Tetrahydrodipicolinate. 2,3,4,5-Tetrahydrodipicolinate + NAD+ + H2O <=> (2S,4S)-4-Hydroxy-2,3,4,5-tetrahydrodipicolinate + NADH + H+ (R04198, EC 1.17.1.8). Catalysed by 4-hydroxy-tetrahydrodipicolinate reductase: dapB (KU306_10190). Alternatively: 2,3,4,5-Tetrahydrodipicolinate + NADP+ + H2O <=> (2S,4S)-4-Hydroxy-2,3,4,5-tetrahydrodipicolinate + NADPH + H+ (R04199, EC 1.17.1.8). Catalysed by 4-hydroxy-tetrahydrodipicolinate reductase: dapB.
5) 2,3,4,5-Tetrahydrodipicolinate <=> N-Succinyl-2-L-amino-6-oxoheptanedioate. Succinyl-CoA + 2,3,4,5-Tetrahydrodipicolinate + H2O <=> CoA + N-Succinyl-2-L-amino-6-oxoheptanedioate (R04365, EC 2.3.1.117). Catalysed by 2,3,4,5-tetrahydropyridine-2,6-dicarboxylate N-succinyltransferase: KU306_10185.
6) N-Succinyl-2-L-amino-6-oxoheptanedioate <=> N-Succinyl-LL-2,6-diaminoheptanedioate. Reaction R04475. No gene is listed for this step.
7) N-Succinyl-LL-2,6-diaminoheptanedioate <=> LL-2,6-Diaminoheptanedioate. N-Succinyl-LL-2,6-diaminoheptanedioate + H2O <=> Succinate + LL-2,6-Diaminoheptanedioate (R02734, EC 3.5.1.18). Catalysed by succinyl-diaminopimelate desuccinylase: KU306_10170.
8) LL-2,6-Diaminoheptanedioate <=> meso-2,6-Diaminoheptanedioate (R02735, EC 5.1.1.7). Catalysed by diaminopimelate epimerase: dapF (KU306_10175).
9) meso-2,6-Diaminoheptanedioate <=> L-Lysine. meso-2,6-Diaminoheptanedioate <=> L-Lysine + CO2 (R00451, EC 4.1.1.20). Catalysed by diaminopimelate decarboxylase: lysA (KU306_10180).

## Reaction sequence 40 (genes listed for only part of it)
1) CO2 + D-Ribulose 1,5-bisphosphate <=> 3-Phospho-D-glycerate. D-Ribulose 1,5-bisphosphate + CO2 + H2O <=> 2 3-Phospho-D-glycerate (R00024, EC 4.1.1.39). Catalysed by ribulose-bisphosphate carboxylase large chain: rbcL.
2) 3-Phospho-D-glycerate <=> 3-Phospho-D-glyceroyl phosphate. Reaction R01512 (KU306_06990), as in step 4 of reaction sequence 4.
3) 3-Phospho-D-glyceroyl phosphate <=> D-Glyceraldehyde 3-phosphate. Reaction R01061 (gap, KU306_06975), as in step 5 of reaction sequence 4. Alternatively: Reaction R01063 (KU306_06975), as in step 5 of reaction sequence 4.
4) D-Glyceraldehyde 3-phosphate <=> Glycerone phosphate. Reaction R01015 (tpiA), as in step 6 of reaction sequence 4.
5) D-Glyceraldehyde 3-phosphate + Glycerone phosphate <=> D-Fructose 1,6-bisphosphate. Reaction R01068 (KU306_12555, KU306_08485), as in step 7 of reaction sequence 4.
6) D-Fructose 1,6-bisphosphate <=> D-Fructose 6-phosphate. Reaction R00762 (KU306_12285), as in step 8 of reaction sequence 4.
7) D-Fructose 6-phosphate + D-Glyceraldehyde 3-phosphate <=> D-Erythrose 4-phosphate + D-Xylulose 5-phosphate. Reaction R01067. No gene is listed for this step.
8) D-Erythrose 4-phosphate + Glycerone phosphate <=> Sedoheptulose 1,7-bisphosphate. Sedoheptulose 1,7-bisphosphate <=> Glycerone phosphate + D-Erythrose 4-phosphate (R01829, EC 4.1.2.13). Catalysed by fructose-bisphosphate aldolase, class II: KU306_12555.
9) From the product of step 7: D-Erythrose 4-phosphate + D-Fructose 6-phosphate <=> Sedoheptulose 7-phosphate + D-Glyceraldehyde 3-phosphate. Reaction R08575. No gene is listed for this step.
10) From the product of step 8: Sedoheptulose 1,7-bisphosphate <=> Sedoheptulose 7-phosphate. Reaction R01845. No gene is listed for this step.
11) Sedoheptulose 7-phosphate + D-Glyceraldehyde 3-phosphate <=> D-Ribose 5-phosphate + D-Xylulose 5-phosphate. Reaction R01641. No gene is listed for this step.
12) D-Ribose 5-phosphate <=> D-Ribulose 5-phosphate (R01056, EC 5.3.1.6). Catalysed by ribose 5-phosphate isomerase A: rpiA (KU306_05600).
13) From the product of step 11: D-Xylulose 5-phosphate <=> D-Ribulose 5-phosphate. Reaction R01529. No gene is listed for this step.
14) D-Ribulose 5-phosphate <=> D-Ribulose 1,5-bisphosphate. Reaction R01523. No gene is listed for this step.

## Reaction sequence 41
1) ADP <=> dADP. dADP + Thioredoxin disulfide + H2O <=> Thioredoxin + ADP (R02017, EC 1.17.4.1). Catalysed by ribonucleoside-diphosphate reductase alpha chain: KU306_00360.
2) dADP <=> dATP. ATP + dADP <=> ADP + dATP (R01137, EC 2.7.4.6). Catalysed by nucleoside-diphosphate kinase: ndk.
3) New starting compound: GDP <=> dGDP. dGDP + Thioredoxin disulfide + H2O <=> GDP + Thioredoxin (R02019, EC 1.17.4.1). Catalysed by ribonucleoside-diphosphate reductase alpha chain: KU306_00360.
4) dGDP <=> dGTP. ATP + dGDP <=> ADP + dGTP (R01857, EC 2.7.4.6). Catalysed by nucleoside-diphosphate kinase: ndk.
5) New starting compound: CDP <=> dCDP. dCDP + Thioredoxin disulfide + H2O <=> Thioredoxin + CDP (R02024, EC 1.17.4.1). Catalysed by ribonucleoside-diphosphate reductase alpha chain: KU306_00360.
6) dCDP <=> dCTP. ATP + dCDP <=> ADP + dCTP (R02326, EC 2.7.4.6). Catalysed by nucleoside-diphosphate kinase: ndk.
7) New starting compound: UDP <=> dUDP. dUDP + Thioredoxin disulfide + H2O <=> Thioredoxin + UDP (R02018, EC 1.17.4.1). Catalysed by ribonucleoside-diphosphate reductase alpha chain: KU306_00360.
8) dUDP <=> dUTP. ATP + dUDP <=> ADP + dUTP (R02331, EC 2.7.4.6). Catalysed by nucleoside-diphosphate kinase: ndk.

## Reaction sequence 42 (genes listed for only part of it)
1) Glycine <=> L-Serine. 5,10-Methylenetetrahydrofolate + Glycine + H2O <=> Tetrahydrofolate + L-Serine (R00945, EC 2.1.2.1). Catalysed by glycine hydroxymethyltransferase: KU306_14260.
2) L-Serine <=> Hydroxypyruvate. L-Serine + Glyoxylate <=> Hydroxypyruvate + Glycine (R00588, EC 2.6.1.45). Catalysed by alanine-glyoxylate transaminase / serine-glyoxylate transaminase / serine-pyruvate transaminase: KU306_15220.
3) Hydroxypyruvate <=> D-Glycerate. Reaction R01388. No gene is listed for this step.
4) D-Glycerate <=> 2-Phospho-D-glycerate. D-Glycerate + ATP <=> 2-Phospho-D-glycerate + ADP (R08572, EC 2.7.1.165). Catalysed by glycerate 2-kinase: KU306_12835.
5) 2-Phospho-D-glycerate <=> Phosphoenolpyruvate. Reaction R00658 (eno), as in step 2 of reaction sequence 4.
6) Phosphoenolpyruvate <=> Oxaloacetate. Reaction R00345 (ppc), as in step 3 of reaction sequence 34.
7) Oxaloacetate <=> (S)-Malate. Reaction R00342 (KU306_04620), as in step 10 of reaction sequence 1.
8) (S)-Malate <=> L-Malyl-CoA. Reaction R01256. No gene is listed for this step.
9) L-Malyl-CoA <=> Glyoxylate. Reaction R00473 (KU306_02605), as in step 5 of reaction sequence 7.
10) Glyoxylate <=> Glycine. Reaction R00588 (KU306_15220), as in step 2 of reaction sequence 42.

## Reaction sequence 43
1) L-Aspartate <=> Iminoaspartate. L-Aspartate + Oxygen <=> Iminoaspartate + Hydrogen peroxide (R00481, EC 1.4.3.16). Catalysed by L-aspartate oxidase: KU306_00040. Alternatively: L-Aspartate + NAD+ <=> Iminoaspartate + NADH + H+ (R07410, EC 1.4.1.21). Catalysed by aspartate dehydrogenase: KU306_03860. Alternatively: L-Aspartate + NADP+ <=> Iminoaspartate + NADPH + H+ (R07407, EC 1.4.1.21). Catalysed by aspartate dehydrogenase: KU306_03860.
2) Iminoaspartate <=> Quinolinate. Quinolinate + 2 H2O + Orthophosphate <=> Iminoaspartate + Glycerone phosphate (R04292, EC 2.5.1.72). Catalysed by quinolinate synthase: nadA (KU306_00035).
3) Quinolinate <=> Nicotinate D-ribonucleotide. Nicotinate D-ribonucleotide + Diphosphate + CO2 <=> Quinolinate + 5-Phospho-alpha-D-ribose 1-diphosphate (R03348, EC 2.4.2.19). Catalysed by nicotinate-nucleotide pyrophosphorylase (carboxylating): nadC (KU306_00045).
4) Nicotinate D-ribonucleotide <=> Deamino-NAD+. ATP + Nicotinate D-ribonucleotide <=> Diphosphate + Deamino-NAD+ (R03005, EC 2.7.7.1). Catalysed by nicotinamide-nucleotide adenylyltransferase: KU306_08440.
5) Deamino-NAD+ <=> NAD+. ATP + Deamino-NAD+ + Ammonia <=> AMP + Diphosphate + NAD+ (R00189, EC 6.3.1.5). Catalysed by NAD+ synthase: KU306_03220.

## Reaction sequence 44
1) L-Aspartate <=> 4-Phospho-L-aspartate. Reaction R00480 (KU306_04685), as in step 1 of reaction sequence 11.

This pathway is Metabolic pathways - Haloferax larsenii.
KEGG pathway hls01100
